One subsystem of AGORA2 Mycobacterium avium subsp paratuberculosis S397, a genome-scale metabolic model of Mycobacterium avium subsp paratuberculosis S397, version 2.01: 9 reactions and 37 genes.
Reactions are grouped by the subsystem they have in other AGORA2 strains.

- 3-hydroxypropanoyl-CoA(4-) + Water → 3-hydroxypropionate + Coenzyme A + proton in the cytoplasm. 3-Hydroxyisobutyryl-Coenzyme A Hydrolase (EC 3.1.2.4), encoded by MAPS_RS03035 or WP_010949065.1.
- 4-Aminobutanal + Water + Nicotinamide adenine dinucleotide → 4-Aminobutanoate + 2 proton + Nicotinamide adenine dinucleotide - reduced in the cytoplasm. Aminobutyraldehyde Dehydrogenase (EC 1.2.1.-, 1.2.1.19, 1.2.1.3), encoded by WP_003875492.1 or WP_003875426.1 or WP_016705823.1 or WP_003874259.1 or WP_003875122.1 or MAPS_RS04340 or WP_010948959.1 or WP_003875763.1 or MAPS_RS17810 or WP_003872457.1 or WP_003874073.1 or MAPS_RS15435 or MAPS_RS08180 or WP_003874510.1 or MAPS_RS05030 or MAPS_RS10535 or WP_003873111.1 or WP_003873756.1 or MAPS_RS10270 or MAPS_RS16175 or MAPS_RS01795 or MAPS_RS09665 or WP_003877006.1 or MAPS_RS06285.
- 4-Aminobutanal + Water + Nicotinamide adenine dinucleotide phosphate ⇌ 4-Aminobutanoate + 2 proton + Nicotinamide adenine dinucleotide phosphate - reduced in the cytoplasm. 4-Aminobutyraldehyde:nad[c]+ oxidoreductase (EC 1.2.1.3), encoded by MAPS_RS09665 or MAPS_RS01795 or WP_003873756.1 or MAPS_RS10270 or MAPS_RS16175 or MAPS_RS10535 or WP_003873111.1 or MAPS_RS08180 or MAPS_RS15435 or MAPS_RS05030 or WP_003874510.1 or WP_003874073.1 or WP_003872457.1 or MAPS_RS17810 or WP_010948959.1 or WP_003875763.1 or WP_016705823.1 or WP_003874259.1 or MAPS_RS04340 or WP_003875122.1 or WP_003875426.1 or WP_003875492.1.
- L-aspartate + proton → beta-alanine + Carbon dioxide in the cytoplasm. Aspartate 1-Decarboxylase (EC 4.1.1.11, 4.1.1.15), encoded by 1010838.3.3426.peg.
- beta-alanine + Pyruvate ⇌ L-alanine + 3-oxopropanoate in the cytoplasm. B-alanine-pyruvate aminotransferase (EC 2.6.1.18), encoded by MAPS_RS11565.
- Anserine + Water ⇌ 3-Methylhistidine + beta-alanine in the cytoplasm. beta-Alanyl-N(pai)-methyl-L-histidine hydrolase, encoded by MAPS_RS21080 or MAPS_RS04600 or MAPS_RS14375 or MAPS_RS04545.
- beta-Alanopine + Water + Nicotinamide adenine dinucleotide ⇌ beta-alanine + proton + Nicotinamide adenine dinucleotide - reduced + Pyruvate in the cytoplasm. N-(D-1-carboxyethyl)-beta-alanine:NAD+ oxidoreductase(beta-alanine-forming), encoded by WP_003875189.1 or MAPS_RS14980 or WP_003875234.1.
- beta-Alanyl-CoA ⇌ proton + Ammonium + acryloyl-CoA(4-) in the cytoplasm. beta-Alanyl-CoA cmmonia-lyase, encoded by WP_003876282.1 or MAPS_RS20315.
- beta-Aminopropion aldehyde + Water + Nicotinamide adenine dinucleotide → beta-alanine + 2 proton + Nicotinamide adenine dinucleotide - reduced in the cytoplasm. Beta-Aminopropion Aldehyde:NAD+ Oxidoreductase, encoded by WP_003875763.1 or WP_010948959.1 or MAPS_RS17810 or WP_003875492.1 or WP_003874259.1 or MAPS_RS04340 or WP_003875122.1 or WP_016705823.1 or WP_003875426.1 or MAPS_RS10270 or MAPS_RS16175 or WP_003873756.1 or WP_003873111.1 or MAPS_RS10535 or MAPS_RS09665 or MAPS_RS01795 or WP_003872457.1 or MAPS_RS05030 or WP_003874510.1 or MAPS_RS15435 or MAPS_RS08180 or WP_003874073.1.

Genes: MAPS_RS03035, WP_010949065.1, WP_003875492.1, WP_003875426.1, WP_016705823.1, WP_003874259.1, WP_003875122.1, MAPS_RS04340, WP_010948959.1, WP_003875763.1, MAPS_RS17810, WP_003872457.1, WP_003874073.1, MAPS_RS15435, MAPS_RS08180, WP_003874510.1, MAPS_RS05030, MAPS_RS10535, WP_003873111.1, WP_003873756.1, MAPS_RS10270, MAPS_RS16175, MAPS_RS01795, MAPS_RS09665, WP_003877006.1, MAPS_RS06285, MAPS_RS11565, 1010838.3.3426.peg, WP_003876282.1, MAPS_RS20315, MAPS_RS21080, MAPS_RS04600, MAPS_RS14375, MAPS_RS04545, WP_003875189.1, MAPS_RS14980, WP_003875234.1

Subsystem: Beta-alanine metabolism